One subsystem of CH8-bin.7 (IdunBurgos/Enrichment_cultures_GEM_analysis), a genome-scale metabolic model of an organism or community that the file does not name: 4 reactions and 2 genes.
The model file names no subsystems; reactions are grouped by the subsystem or pathway that their identifiers have in BiGG, VMH, KEGG or MetaCyc, so a group may be only a fragment of its pathway.

reaction | equation | compartment | EC | gene rule | PMID
Adenylate kinase (d form) | DAMP + DATP <-> 2 DADP | cytosol | - | gene688 | -
3'-Phospho-5'-adenylyl sulfate 3'-phosphohydrolase | H2O + 3'-Phosphoadenylyl sulfate -> Adenosine 5'-phosphosulfate + Phosphate | cytosol | 3.1.3.7 | gene55 | -
Nucleoside-diphosphatase (dUDP) | DUDP + H2O -> DUMP + H+ + Phosphate | cytosol | 3.6.1.23 | - | -
Sulfate adenylyltransferase | ATP + H+ + Sulfate -> Adenosine 5'-phosphosulfate + Diphosphate | cytosol | 2.7.7.4 | - | -

Subsystem: Nucleotides